One subsystem of MEint1719 (celawson87/reverseEcology), a genome-scale metabolic model of an organism or community that the file does not name: 10 reactions and 11 genes.
The model file names no subsystems; reactions are grouped by the subsystem or pathway that their identifiers have in BiGG, VMH, KEGG or MetaCyc, so a group may be only a fragment of its pathway.

1. 5-Aminolevulinate hydro-lyase(adding 5-aminolevulinate and, EC 4.2.1.24
   2 5-Aminolevulinate -> 2 H2O + H+ + Porphobilinogen  (cytosol)
   Genes: MEint1719_CDS_1192

2. Porphobilinogen ammonia-lyase (polymerizing), EC 2.5.1.61, 4.3.1.8
   H2O + 4 Porphobilinogen -> 4 NH3 + Hydroxymethylbilane  (cytosol)
   Genes: MEint1719_CDS_1190

3. Uroporphyrinogen I carboxy-lyase, EC 4.1.1.37
   4 H+ + UroporphyrinogenI <-> 4 CO2 + CoproporphyrinogenI  (cytosol)
   Genes: MEint1719_CDS_770

4. (S)-4-Amino-5-oxopentanoate 4,5-aminomutase, EC 5.4.3.8
   5-Aminolevulinate <-> L-Glutamate1-semialdehyde  (cytosol)
   Genes: MEint1719_CDS_1193 or MEint1719_CDS_217

5. L-glutamate-semialdehyde: NADP+, EC 1.2.1.70
   NADPH + H+ + L-Glutamyl-tRNA-Glu <-> NADP + L-Glutamate1-semialdehyde + tRNA-Glu  (cytosol)
   Genes: MEint1719_CDS_1189

6. L-Glutamate:tRNA(Glu) ligase (AMP-forming), EC 6.1.1.17, 6.1.1.24
   ATP + L-Glutamate + H+ + tRNA-Glu -> PPi + AMP + L-Glutamyl-tRNA-Glu  (cytosol)
   Genes: MEint1719_CDS_253 or MEint1719_CDS_1227

7. Uroporphyrinogen-III carboxy-lyase, EC 4.1.1.37
   4 H+ + UroporphyrinogenIII <-> 4 CO2 + CoproporphyrinogenIII  (cytosol)
   Genes: MEint1719_CDS_770

8. Coproporphyrinogen:oxygen oxidoreductase(decarboxylating), EC 1.3.3.3
   O2 + 2 H+ + CoproporphyrinogenIII <-> 2 H2O + 2 CO2 + ProtoporphyrinogenIX  (cytosol)
   Genes: MEint1719_CDS_461

9. Protoporphyrinogen-IX:oxygen oxidoreductase, EC 1.3.3.4
   3 O2 + 2 ProtoporphyrinogenIX <-> 6 H2O + 2 Protoporphyrin  (cytosol)
   Genes: MEint1719_CDS_768

10. Protoporphyrin ferro-lyase, EC 4.99.1.1
   Protoporphyrin + Fe2+ <-> Heme + 2 H+  (cytosol)
   Genes: MEint1719_CDS_769

Genes: MEint1719_CDS_1192, MEint1719_CDS_770, MEint1719_CDS_1193, MEint1719_CDS_217, MEint1719_CDS_1190, MEint1719_CDS_1189, MEint1719_CDS_253, MEint1719_CDS_1227, MEint1719_CDS_769, MEint1719_CDS_768, MEint1719_CDS_461

Subsystem: Porphyrin and chlorophyll metabolism